Miscellaneous in Homo sapiens
Subsystem of Model Exported from COBRA Toolbox (Bhagyasri20/Bhagya-sri_projects), a genome-scale metabolic model of Homo sapiens. It holds 120 reactions and 120 genes.

1. R Group Phosphotase 1, EC 3.1.6.8
   ATP + CoA + R Total => AMP + Diphosphate + R Total Coenzyme A  (cytoplasm)

2. R Group Phosphotase 3
   ATP + CoA + R Total 3 Position => AMP + Diphosphate + R Total 3 Coenzyme A  (cytoplasm)

3. Catalase A, Peroxisomal, EC 1.11.1.6
   2 Hydrogen Peroxide => Oxygen + 2 H2O  (peroxisome)
   Genes: CAT
   Evidence: PMID 18634816, 18634817

4. Decaprenyl Synthase, EC 2.5.1.91
   7 Isopentenyl Diphosphate + Farnesyl Diphosphate => 7 Diphosphate + All Trans Decaprenyl Diphosphate  (cytoplasm)
   Evidence: PMID 16262699

5. Carboxylic Acid Dissociation, EC 4.2.1.1
   H2O + CO2 => H+ + Bicarbonate  (mitochondrion)
   Genes: CA5A or CA5B
   Evidence: PMID 10677517

6. Inorganic Triphosphatase, EC 3.6.1.25
   H2O + Triphosphate => H+ + Orthophosphate + Diphosphate  (cytoplasm)
   Evidence: PMID 14802382

7. Inorganic Diphosphatase, Endoplasmic Reticulum, EC 3.6.1.1
   H2O + Diphosphate => H+ + 2 Orthophosphate  (endoplasmic_reticulum)
   Genes: G6PC1 or G6PC3 or G6PC2

8. Peroxidase (Multiple Substrates), EC 1.11.1.7
   Hydrogen Peroxide + Methanol => 2 H2O + Formaldehyde  (cytoplasm)
   Genes: EPX or PRDX6
   Evidence: PMID 10464338
   Note: RS/TV (6/3/05) Peroxidases can act on a variety of substrates which are oxidized, not just methanol.

9. S- (Hydroxymethyl)Glutathione Synthase, EC 4.4.1.22
   Reduced Glutathione + Formaldehyde <=> Hydroxymethylglutathione  (cytoplasm)

10. S- (Hydroxymethyl)Glutathione Dehydrogenase, EC 1.1.1.284
   NAD+ + Hydroxymethylglutathione <=> H+ + NADH + S-Formylglutathionate  (cytoplasm)
   Genes: ADH5
   Evidence: PMID 18288723

11. Alcohol Dehydrogenase (Methanol), EC 1.1.1.1
   NAD+ + Methanol <=> H+ + NADH + Formaldehyde  (cytoplasm)
   Genes: ADH1A or ADH7 or ADH6 or (ADH1B and ADH1A) or (ADH1B and ADH1C) or ADH5 or ADH4 or (ADH1C and ADH1A) or ADH1B or ADHFE1 or PTGR3 or ADH1C or PTGR3
   Evidence: PMID 11128434, 11762128, 12592711, 9806434

12. Thioredoxin (Ubiquinone 10) Reductase (NADPH), EC 1.8.1.9
   H+ + NADPH + Ubiquinone-10 => NADP+ + Ubiquinol-10  (cytoplasm)
   Genes: TXNRD1 or TXNRD1 or TXNRD1 or TXNRD1
   Evidence: PMID 12435734, 8577704, 8999974
   Note: Xia et al, 2003, JBC, 2141-2146

13. Thioredoxin (Ubiquinone 10) Reductase (NADH), EC 1.8.1.9
   H+ + NADH + Ubiquinone-10 => NAD+ + Ubiquinol-10  (cytoplasm)
   Genes: TXNRD1 or TXNRD1 or TXNRD1 or TXNRD1
   Evidence: PMID 12435734, 8577704, 8999974
   Note: Xia et al, 2003, JBC, 2141-2146

14. Fe (II):Oxygen Oxidoreductase, EC 1.16.3.1
   4 H+ + 4 Iron (Fe2+) + Oxygen => 2 H2O + 4 Iron (Fe3+)  (extracellular)
   Genes: CP or (FTL and FTH1 and CP) or FTMT
   Evidence: PMID 16405854, 2154449, 9162052, 9722559

15. Acetate:Coa Ligase (AMP-Forming), EC 6.2.1.1
   H+ + ATP + Acetate => Diphosphate + Acetyl Adenylate  (cytoplasm)
   Genes: ACSS2 or ACSS1
   Evidence: PMID 10843999, 14086739, 238571, 2901103

16. Acetyl Adenylate:Coa Ligase (AMP-Forming), EC 6.2.1.1
   CoA + Acetyl Adenylate => H+ + Acetyl Coenzyme A + AMP  (cytoplasm)
   Genes: ACSS2 or ACSS1
   Evidence: PMID 10843999, 14086739, 238571, 2901103

17. Succinyl Coenzyme A:Glycine C-Succinyl-Transferase (Decarboxylating), EC 2.3.1.37
   Glycine + Succinyl Coenzyme A <=> CoA + 2-Amino-3-Oxoadipate  (mitochondrion)
   Genes: ALAS1 or ALAS2
   Evidence: PMID 7592562

18. Succinyl Coenzyme A:Glycine C-Succinyl-Transferase (Decarboxylating), EC 2.3.1.37
   H+ + 2-Amino-3-Oxoadipate <=> CO2 + 5-Amino-4-Oxopentanoate  (mitochondrion)
   Genes: ALAS1 or ALAS2
   Evidence: PMID 7592562

19. Glycerol:NADP+ Oxidoreductase, EC 1.1.1.72
   NADP+ + Glycerol => H+ + NADPH + D-Glyceraldehyde  (mitochondrion)
   Genes: AKR1B1 or AKR1A1
   Evidence: PMID 11716357, 6753936, 6815419, 8916913, 9693960

20. D-Glyceraldehyde:NAD+ Oxidoreductase, EC 1.2.1.3
   H2O + NAD+ + D-Glyceraldehyde => 2 H+ + NADH + D-Glycerate  (mitochondrion)
   Genes: ALDH3A2 or ALDH2 or ALDH1B1 or ALDH9A1 or ALDH7A1
   Evidence: PMID 12705826, 170276, 6189823, 6285247, 8155713

21. ATP:(R)-Glycerate 3-Phosphotransferase, EC 2.7.1.31
   ATP + D-Glycerate => H+ + ADP + 3-Phospho-D-Glycerate  (mitochondrion)
   Genes: GLYCTK
   Evidence: PMID 16753811, 216417, 2537226, 6252205

22. Citrate Hydro-Lyase, EC 4.2.1.4
   Citrate <=> H2O + Cis-Aconitate  (mitochondrion)
   Genes: ACO2 or ACO1
   Evidence: PMID 15263083, 16511074

23. Propanoate:Coa Ligase (AMP-Forming), EC 2.7.7.12
   H+ + ATP + Propionate => Diphosphate + Propinol Adenylate  (mitochondrion)
   Genes: ACSS3 or ACSS2 or ACSS1
   Evidence: PMID 10843999, 1924964, 2009071, 2884217, 7341659

24. Propinol Adenylate:Coa Ligase (AMP-Forming), EC 6.2.1.17
   CoA + Propinol Adenylate => H+ + Propanoyl Coenzyme A + AMP  (mitochondrion)
   Genes: ACSS3 or ACSS2 or ACSS1
   Evidence: PMID 10843999, 1924964, 2009071, 2884217, 7341659

25. Lactose 6-Phosphate Galactohydrolase, EC 3.2.1.23
   H2O + Lactose-6P => Orthophosphate + Lactose  (extracellular)
   Genes: GLB1
   Evidence: PMID 3109378

26. Pyruvate:[Dihydrolipoyllysine-Residue Acetyltransferase]-Lipoyllysine 2-Oxidoreductase (Decarboxylating, Acceptor-Acetylating), EC 1.2.4.1
   H+ + Pyruvate + Lipoamide => CO2 + S-Acetyldihydrolipoamide  (mitochondrion)
   Genes: (PDHA1 and PDHB) or PDHA2
   Evidence: PMID 18032470, 2323578, 2748588

27. Acetyl Coenzyme A:Enzyme N6- (Dihydrolipoyl)Lysine S-Acetyltransferase, EC 2.3.1.12
   CoA + S-Acetyldihydrolipoamide => Acetyl Coenzyme A + Dihydrolipoamide  (mitochondrion)
   Genes: DLAT
   Evidence: PMID 12108679, 14741190

28. 3-Methyl-2-Oxobutanoate:[Dihydrolipoyllysine-Residue (2-Methylpropanoyl)Transferase] Lipoyllysine 2-Oxidoreductase (Decarboxylating, Acceptor-2-Methylpropanoylating), EC 1.2.4.4
   H+ + 3-Methyl-2-Oxobutanoate + Lipoamide => CO2 + S-(2-Methylpropanoyl)-Dihydrolipoamide  (mitochondrion)
   Genes: BCKDHA and BCKDHB and TMEM91
   Evidence: PMID 11839747, 12387880, 15576032

29. 4-Methyl-2-Oxopentanoate:[Dihydrolipoyllysine-Residue (2-Methylpropanoyl)Transferase] Lipoyllysine 2-Oxidoreductase (Decarboxylating, Acceptor-2-Methylpropanoylating), EC 1.2.4.4
   H+ + 4-Methyl-2-Oxopentanoate + Lipoamide => CO2 + S-(3-Methylbutanoyl)-Dihydrolipoamide  (mitochondrion)
   Genes: BCKDHA and BCKDHB and TMEM91
   Evidence: PMID 11839747, 12387880, 15576032

30. 3-Methylbutanoyl Coenzyme A:Enzyme N6- (Dihydrolipoyl)Lysine S- (3-Methylbutanoyl)Transferase Valine, Leucine And Isoleucine Degradation, EC 2.3.1.168
   CoA + S-(3-Methylbutanoyl)-Dihydrolipoamide => Isovaleryl Coenzyme A + Dihydrolipoamide  (mitochondrion)
   Genes: DBT
   Evidence: PMID 1943690

31. Isomaltose 6-Alpha-D-Glucanohydrolase, EC 3.2.1.10
   H2O + Isomaltose, Brachiose <=> 2 D-Glucose  (extracellular)
   Genes: SI
   Evidence: PMID 17194452

32. ATP:Sedoheptulose 7-Phosphate 1-Phosphotransferase, EC 2.7.1.11
   ATP + Sedoheptulose 7-Phosphate <=> H+ + ADP + Sedoheptulose 1,7-Bisphosphate  (cytoplasm)
   Genes: PFKL
   Evidence: PMID 4084320, 4272358

33. Sedoheptulose 1, 7-Bisphosphate D-Glyceraldehyde-3-Phosphate-Lyase Carbon Fixation, EC 4.1.2.13
   Sedoheptulose 1,7-Bisphosphate <=> Dihydroxyacetone Phosphate + D-Erythrose 4-Phosphate  (cytoplasm)
   Genes: ALDOC or ALDOB or ALDOA
   Evidence: PMID 10214945, 2198022, 4052378, 4084320, 6952783

34. UTP:Sedoheptulose 7-Phosphate 1-Phosphotransferase, EC 2.7.1.11
   Uridine-5'-TrIphosphate + Sedoheptulose 7-Phosphate <=> H+ + Uridine Diphosphate + Sedoheptulose 1,7-Bisphosphate  (cytoplasm)
   Genes: PFKL
   Evidence: PMID 11945275

35. Isocitrate:NADP+ Oxidoreductase (Decarboxylating), EC 1.1.1.42
   NADP+ + Isocitric Acid => H+ + NADPH + Oxalosuccinate  (mitochondrion)
   Genes: IDH1 or IDH2
   Evidence: PMID 10521434, 16489927, 9866202

36. Oxalosuccinate:NADP+ Oxidoreductase (Decarboxylating), EC 1.1.1.42
   H+ + Oxalosuccinate => 2-Oxoglutarate + CO2  (mitochondrion)
   Genes: (IDH3G and IDH3B and IDH3A) or IDH1 or IDH2
   Evidence: PMID 16489927, 9866202

37. Ec:1.1.1.42
   NAD+ + Isocitric Acid <=> H+ + NADH + Oxalosuccinate  (mitochondrion)
   Genes: (IDH3G and IDH3B and IDH3A) or IDH1 or IDH2
   Evidence: PMID 10521434, 16489927, 18484410, 9866202

38. Isocitrate:NADP+ Oxidoreductase (Decarboxylating), EC 1.1.1.42
   NADP+ + Isocitric Acid <=> H+ + NADPH + Oxalosuccinate  (peroxisome)
   Genes: IDH1 or IDH2
   Evidence: PMID 10521434, 16489927, 9866202

39. Oxalosuccinate:NADP+ Oxidoreductase (Decarboxylating), EC 1.1.1.42
   H+ + Oxalosuccinate => 2-Oxoglutarate + CO2  (peroxisome)
   Genes: IDH1 or IDH2
   Evidence: PMID 16489927, 9866202

40. Isocitrate Hydro-Lyase, EC 4.2.1.3
   Isocitric Acid => H2O + Cis-Aconitate  (mitochondrion)
   Genes: ACO2 or ACO1
   Evidence: PMID 15263083, 16511074

41. 2-Oxoadipate:Lipoamde 2-Oxidoreductase (Decarboxylating And Acceptor-Succinylating) Lysine Degradation, EC 1.2.4.2
   H+ + 2-Oxoadipate + Lipoamide => CO2 + S-Glutaryldihydrolipoamide  (mitochondrion)
   Genes: OGDH
   Evidence: PMID 10676873

42. Glutaryl Coenzyme A:Dihydrolipoamide S-Succinyltransferase Lysine Degradation, EC 2.3.1.61
   CoA + S-Glutaryldihydrolipoamide => Glutaryl Coenzyme A + Dihydrolipoamide  (mitochondrion)
   Genes: DLST
   Evidence: PMID 9620315

43. Phenylacetaldehyde:NAD+ Oxidoreductase Phenylalanine Metabolism Styrene Degradation, EC 1.2.1.5
   H2O + NAD+ + Phenylacetaldehyde => 2 H+ + NADH + Phenylacetate  (mitochondrion)
   Genes: ALDH3B1 or ALDH3A1 or ALDH3B2 or ALDH1A3
   Evidence: PMID 15230339

44. Aldehyde:NADP+ Oxidoreductase Phenylalanine Metabolism, EC 1.2.1.5
   H2O + NADP+ + Phenylacetaldehyde => 2 H+ + NADPH + Phenylacetate  (mitochondrion)
   Genes: ALDH3B1 or ALDH3A1 or ALDH3B2 or ALDH1A3
   Evidence: PMID 17379813, 18621017

45. CTP:D-Tagatose 6-Phosphate 1-Phosphotransferase, EC 2.7.1.11
   Cytidine-5'-Triphosphate + D-Tagatofuranose 6-Phosphate <=> H+ + Cytidine-5'-DIphosphate + D-Tagatofuranose 1,6-Bisphosphate  (cytoplasm)
   Genes: PFKL
   Evidence: PMID 131802, 1810251, 193556, 2987258, 6091737

46. ITP:D-Tagatose 6-Phosphate 1-Phosphotransferase, EC 2.7.1.11
   Iinosine-5'-Triphosphate + D-Tagatofuranose 6-Phosphate <=> H+ + Inosine-5'-Diphosphate + D-Tagatofuranose 1,6-Bisphosphate  (cytoplasm)
   Genes: PFKL
   Evidence: PMID 131802, 1810251

47. Galactosylglycerol Galactohydrolase, EC 3.2.1.23
   H2O + Galactosylglycerol <=> D-Galactose + Glycerol  (extracellular)
   Genes: GLA
   Evidence: PMID 3569296

48. (S)-Methylmalonate Semialdehyde:NAD+ Oxidoreductase Valine, Leucine And Isoleucine Degradation, EC 1.2.1.3
   H2O + NAD+ + 2-Methyl-3-Oxopropanoate <=> 2 H+ + NADH + Methylmalonate  (cytoplasm)
   Genes: ALDH3A2 or ALDH2 or ALDH1B1 or ALDH9A1 or ALDH7A1
   Evidence: PMID 10947204, 10989432, 1527093, 16683190, 8120000, 8155713, 8634152, 9787093

49. (5-Glutamyl)-Peptide:Amino-Acid 5-Glutamyltransferase Cyanoamino Acid Metabolism, EC 2.3.2.2
   H+ + L-Glutamate + L-3-Cyanoalanine => H2O + Gamma-Glutamyl-Beta-Cyanoalanine  (extracellular)
   Genes: GGT5 or GGT1 or GGTLC1 or GGT2P or LOC102724197 or GGT7 or GGT6 or ((GGT5 or GGT1 or GGTLC1 or GGT2P or LOC102724197 or GGT7 or GGT6) and GGTLC2)
   Evidence: PMID 1968061

50. (5-Glutamyl)-Peptide:Amino-Acid 5-Glutamyltransferase Cyanoamino Acid Metabolism, EC 2.3.2.2
   2 H+ + L-Glutamate + L-3-Cyanoalanine => H2O + Gamma-Glutamyl-3-Aminopropiononitrile + CO2  (extracellular)
   Genes: GGT5 or GGT1 or GGTLC1 or GGT2P or LOC102724197 or GGT7 or GGT6 or ((GGT5 or GGT1 or GGTLC1 or GGT2P or LOC102724197 or GGT7 or GGT6) and GGTLC2)
   Evidence: PMID 1968061

51. (S)-3-Methyl-2-Oxopentanoate:[Dihydrolipoyllysine-Residue (2-Methylpropanoyl)Transferase] Lipoyllysine 2-Oxidoreductase (Decarboxylating, Acceptor-2-Methylpropanoylating), EC 1.2.4.4
   H+ + 3-Methyl-2-Oxopentanoate + Lipoamide => CO2 + S-(2-Methylbutanoyl)-Dihydrolipoamide  (mitochondrion)
   Genes: BCKDHA and BCKDHB and TMEM91
   Evidence: PMID 11839747, 12387880, 15576032

52. (S)-2-Methylbutanoyl Coenzyme A:Enzyme N6- (Dihydrolipoyl)Lysine S- (2-Methylbutanoyl)Transferase Valine, Leucine And Isoleucine Degradation, EC 2.3.1.168
   CoA + S-(2-Methylbutanoyl)-Dihydrolipoamide => 2-Methylbutanoyl Coenzyme A + Dihydrolipoamide  (mitochondrion)
   Genes: DBT
   Evidence: PMID 1943690

53. 2-Amino-4-Hydroxy-6- (Erythro-1, 2, 3-Trihydroxypropyl) Dihydropteridine Triphosphate Phosphohydrolase (Alkaline Optimum), EC 3.1.3.1
   3 H2O + 7,8-Dihydroneopterin 3-Triphosphate <=> 2 H+ + 3 Orthophosphate + Dihydroneopterin  (extracellular)
   Genes: ALPL
   Evidence: PMID 1730777

54. (S)-3-Hydroxyhexadecanoyl Coenzyme A Hydro-Lyase, EC 4.2.1.17
   H2O + Trans-Hexadec-2-Enoyl Coenzyme A => 3S-Hydroxyhexadecanoyl Coenzyme A  (mitochondrion)
   Genes: HADHA and EHHADH and ECHS1
   Evidence: PMID 8012501, 8188243

55. 3-Ketolactose Galactohydrolase, EC 3.2.1.23
   H2O + 3-Ketolactose => D-Glucose + 3-Keto-Beta-D-Galactose  (extracellular)
   Genes: GLB1
   Evidence: PMID 3109378

56. 3, 4-Dihydroxymandelaldehyde:NAD+ Oxidoreductase Tyrosine Metabolism, EC 1.2.1.5
   H2O + NAD+ + 3,4-Dihydroxymandelaldehyde <=> 2 H+ + NADH + 3,4-Dihydroxymandelate  (mitochondrion)
   Genes: ALDH3B1 or ALDH3A1 or ALDH3B2 or ALDH1A3
   Evidence: PMID 10424772, 11958479, 3466164

57. 3, 4-Dihydroxymandelaldehyde:NADP+ Oxidoreductase Tyrosine Metabolism, EC 1.2.1.5
   H2O + NADP+ + 3,4-Dihydroxymandelaldehyde => 2 H+ + NADPH + 3,4-Dihydroxymandelate  (mitochondrion)
   Genes: ALDH3B1 or ALDH3A1 or ALDH3B2 or ALDH1A3
   Evidence: PMID 11790142, 12604221

58. 3-Methoxy-4-Hydroxyphenylacetaldehyde:NAD+ Oxidoreductase Tyrosine Metabolism, EC 1.2.1.5
   H2O + NAD+ + (4-Hydroxy-3-Methoxyphenyl)Acetaldehyde <=> 2 H+ + NADH + Homovanillate  (mitochondrion)
   Genes: ALDH3B1 or ALDH3A1 or ALDH3B2 or ALDH1A3
   Evidence: PMID 17379813, 18621017

59. 3-Methoxy-4-Hydroxyphenylacetaldehyde:NADP+ Oxidoreductase Tyrosine Metabolism, EC 1.2.1.5
   H2O + NADP+ + (4-Hydroxy-3-Methoxyphenyl)Acetaldehyde => 2 H+ + NADPH + Homovanillate  (mitochondrion)
   Genes: ALDH3B1 or ALDH3A1 or ALDH3B2 or ALDH1A3
   Evidence: PMID 1898068

60. 3-Methoxy-4-Hydroxyphenylglycolaldehyde:NAD+ Oxidoreductase Tyrosine Metabolism, EC 1.2.1.5
   H2O + NAD+ + 3-Methoxy-4-Hydroxyphenylglycolaldehyde <=> 2 H+ + NADH + 3-Methoxy-4-Hydroxymandelate  (mitochondrion)
   Genes: ALDH3B1 or ALDH3A1 or ALDH3B2 or ALDH1A3
   Evidence: PMID 17379813, 18621017

61. 3-Methoxy-4-Hydroxyphenylglycolaldehyde:NADP+ Oxidoreductase Tyrosine Metabolism, EC 1.2.1.5
   H2O + NADP+ + 3-Methoxy-4-Hydroxyphenylglycolaldehyde => 2 H+ + NADPH + 3-Methoxy-4-Hydroxymandelate  (mitochondrion)
   Genes: ALDH3B1 or ALDH3A1 or ALDH3B2 or ALDH1A3
   Evidence: PMID 17379813, 18621017

62. Uroporphyrinogen I Carboxy-Lyase, EC 4.1.1.37
   4 H+ + Uroporphyrinogeni <=> Coproporphyrinogen I + 4 CO2  (extracellular)
   Genes: UROD
   Evidence: PMID 17360334

63. 3-Hydroxy-2-Methylpropanoyl Coenzyme A Hydrolase, EC 3.1.2.4
   H2O + 3-Hydroxyisobutyryl Coenzyme A => H+ + CoA + 3-Hydroxy-2-Methylpropanoate  (mitochondrion)
   Genes: HIBCH
   Evidence: PMID 11580916, 8188708

64. Spontaneous Reaction, EC 1.5.1.20
   H2O + Thiosulfate => 2 H+ + Sulfate + Hydrosulfide  (cytoplasm)
   Evidence: PMID 1119805, 2383427

65. Methylsterol Monooxygenase, EC 1.14.13.72
   2 Oxygen + H+ + NADPH + 14-Demethyllanosterol => 2 H2O + NADP+ + 4Alpha-Methylzymosterol-4-Carboxylate  (endoplasmic_reticulum)
   Evidence: PMID 14653780, 6299366, 7430141

66. Hydroxysteroid (17-Beta) Dehydrogenase 7, EC 1.1.1.270
   3 H+ + NADP+ + 3-Keto-4-Methylzymosterol <=> NADPH + 4Alpha-Methylzymosterol  (endoplasmic_reticulum)
   Genes: HSD17B7
   Evidence: PMID 10544267, 12732193, 12829805

67. Amylo-1, 6-Glucosidase, 4-Alpha-Glucanotransferase, EC 3.2.1.33
   D-Glucose + Glycogen, Structure 3 (Glycogenin-7[1,4-Glc]) => H2O + Glycogenin-G7G1  (cytoplasm)
   Genes: AGL
   Evidence: PMID 12133002, 4475632, 5810070

68. Amylo-1, 6-Glucosidase, 4-Alpha-Glucanotransferase, EC 2.4.1.25
   Glycogenin-G7G1 => Phosphorylase-Limit Dextrin (Glycogenin-1,6{4[1,4-Glc], 4[1,4-Glc]})  (cytoplasm)
   Genes: AGL
   Evidence: PMID 12133002, 4475632, 5810070

69. D-Galactosyl-N-Acetyl-D-Galactosaminyl- (N-Acetylneuraminyl)-D- Galactosyl-D-Glucosylceramide Galactohydrolase, EC 3.2.1.23
   H2O + Gm1-Pool => D-Galactose + Gm2-Pool  (extracellular)
   Genes: GLB1
   Evidence: PMID 12133002, 4475632, 5810070

70. Carbonic Acid Hydro-Lyase, EC 4.2.1.1
   H+ + Bicarbonate <=> H2O + CO2  (extracellular)
   Genes: CA12 or CA2 or CA9 or CA14 or CA6 or CA1 or CA4 or CA7 or CA8 or CA13
   Evidence: PMID 10938543, 11493685, 12713833, 12747791, 14640555, 17259996, 17504134, 17826101, 7011879, 7672338

71. Acyl-CoA Oxidase, EC 1.3.3.6
   Butanoyl Coenzyme A + Ubiquinone-10 => Crotonoyl Coenzyme A + Ubiquinol-10  (mitochondrion)
   Genes: ACOX3 or ACOX1
   Evidence: PMID 17603022, 1774065, 3597357, 6240978, 7876265

72. Alcohol Dehydrogenase (NADP+), EC 1.1.1.2
   NADP+ + L-Gulonate <=> H+ + NADPH + D-Glucuronate  (cytoplasm)
   Genes: AKR1A1
   Evidence: PMID 1748675

73. RE0936
   H2O + Beta-Casomorphin <=> L-Isoleucine + Beta-Casomorphin (1-6)  (extracellular)
   Genes: ACE2
   Evidence: PMID 10969042, 11815627

74. RE0937, EC 3.1.6.2
   H2O + Neocasomorphin <=> L-Isoleucine + Neocasomorphin (1-5)  (extracellular)
   Genes: ACE2
   Evidence: PMID 10969042, 11815627

75. RE0938
   H2O + Apelin-13 <=> L-Phenylalanine + Apelin (1-12)  (extracellular)
   Genes: ACE2
   Evidence: PMID 10969042, 11384769, 11815627

76. Thiosulfate Sulfurtransferase, EC 2.8.1.1
   Hydrogen Cyanide + Thiosulfate <=> H+ + Sulfite + Thiocyanate  (mitochondrion)
   Genes: TST
   Evidence: PMID 1953758, 9070219

77. 2',3'-Cyclic-Nucleotide 3'-Phosphodiesterase, EC 3.1.4.37
   H2O + 2,3-Cyclic Uridine-5'-Monophosphate <=> H+ + 3-Uridine-5'-Monophosphate  (extracellular)
   Genes: CNP
   Evidence: PMID 12225906

78. Carboxypeptidase A, EC 3.4.17.1
   H2O + Kinetensin <=> L-Leucine + Kinetensin 1-8  (extracellular)
   Genes: CPA1 or CPA2 or CPA6 or CPA5
   Evidence: PMID 1800960

79. Carboxypeptidase A, EC 3.4.17.1
   H2O + Neuromedin N <=> L-Leucine + Neuromedin N (1-4)  (extracellular)
   Genes: CPA1 or CPA2 or CPA6 or CPA5
   Evidence: PMID 1309362

80. Tryptase, EC 3.4.21.59
   2 H2O + Kinetensin <=> L-Leucine + Kinetensin 1-3 + Kinetensin 4-8  (extracellular)
   Genes: TPSAB1 or TPSB2 or TPSD1
   Evidence: PMID 1800960

81. Peptidyl-Dipeptidase A, EC 3.4.15.1
   H2O + N-Acetyl-Seryl-Aspartyl-Lysyl-Proline <=> N-Acetyl-Seryl-Aspartate + Lysyl-Proline  (extracellular)
   Genes: ACE or ACE2
   Evidence: PMID 11244003

82. NADPH:Quinone Reductase, EC 1.6.5.5
   H+ + NADPH + Dopaminochrome <=> NADP+ + Leukoaminochrome  (cytoplasm)
   Evidence: PMID 9164836

83. P-Cresol Sulfate Formation from P-Cresol
   3'-Phosphoadenylyl Sulfate + P-Cresol => Adenosine 3,5-Bismonophosphate + P-Cresol Sulfate  (cytoplasm)
   Genes: SULT1A1
   Evidence: PMID 19667173, 22306194

84. Carboxylic Acid Dissociation, EC 4.2.1.1
   H2O + CO2 <=> H+ + Bicarbonate  (cytoplasm)
   Genes: CA3 or CA12 or CA13 or CA4 or CA7 or CA14 or CA7 or CA12 or CA1 or CA9 or CA2 or CA6
   Evidence: PMID 11101628, 11172051, 11676494, 14600151, 7574487

85. Propanoate:Coa Ligase (AMP-Forming) Ec:6.2.1.1 Ec:6.2.1.17, EC 1.5.1.3
   H+ + ATP + Propionate => Diphosphate + Propinol Adenylate  (cytoplasm)
   Genes: ACSS3 or ACSS2 or ACSS1
   Evidence: PMID 10843999, 1924964, 2009071, 2884217, 7341659

86. Propinol Adenylate:Coa Ligase (AMP-Forming) Ec:6.2.1.17 Ec:6.2.1.1
   CoA + Propinol Adenylate => H+ + AMP + Propanoyl Coenzyme A  (cytoplasm)
   Genes: ACSS3 or ACSS2 or ACSS1
   Evidence: PMID 10843999, 1924964, 2009071, 2884217, 7341659

87. Isocitrate:NADP+ Oxidoreductase (Decarboxylating) Ec:1.1.1.42
   NADP+ + Isocitric Acid <=> H+ + NADPH + Oxalosuccinate  (cytoplasm)
   Genes: IDH1 or IDH2
   Evidence: PMID 10521434, 16489927, 9866202

88. Oxalosuccinate:NADP+ Oxidoreductase (Decarboxylating) Ec:1.1.1.42
   H+ + Oxalosuccinate => 2-Oxoglutarate + CO2  (cytoplasm)
   Genes: IDH1
   Evidence: PMID 16489927, 9866202

89. D-Glyceraldehyde:NAD+ Oxidoreductase Ec:1.2.1.3
   H2O + NAD+ + D-Glyceraldehyde <=> 2 H+ + NADH + D-Glycerate  (cytoplasm)
   Genes: ALDH3A2 or ALDH2 or ALDH1B1 or ALDH9A1 or ALDH7A1
   Evidence: PMID 12705826, 170276, 6189823, 6285247, 8155713

90. ATP:(R)-Glycerate 3-Phosphotransferase Ec:2.7.1.31
   ATP + D-Glycerate => H+ + ADP + 3-Phospho-D-Glycerate  (cytoplasm)
   Genes: GLYCTK
   Evidence: PMID 16753811, 216417, 2537226, 6252205

91. Carboxylesterase, EC 3.1.1.1, 3.1.1.84, 3.1.1.56
   H2O + Cocaine => H+ + Benzoate + Ecgoninium Methyl Ester  (cytoplasm)
   Genes: CES5A or CES3 or CES2 or CES1

92. GTP:5-Hydroxy-L-Lysine O-Phosphotransferase, EC 2.7.1.81
   GTP + Erythro-5-Hydroxy-L-Lysine <=> GDP + 5-Phosphonooxy-L-Lysine  (cytoplasm)
   Genes: HYKK

93. 5-Phosphonooxy-L-Lysine Phospho-Lyase, EC 4.2.3.134
   H2O + 5-Phosphonooxy-L-Lysine => Ammonium + Orthophosphate + L-Allysine  (cytoplasm)
   Genes: PHYKPL

94. NADH:Ferricytochrome-B5 Oxidoreductase, EC 1.6.2.2
   NADH + 2 Ferricytochrome B5 => H+ + NAD+ + 2 Ferrocytochrome B5  (cytoplasm)
   Genes: CYB5R3 or CYB5R1 or CYB5R2
   Evidence: PMID 2500149, 6841358, 7294831, 8143727

95. Steroyl Coenzyme A, Hydrogen-Donor:Oxygen Oxidoreductase Polyunsaturated Fatty Acid Biosynthesis, EC 1.14.19.1
   Oxygen + 2 H+ + Palmitoyl Coenzyme A (N-C16:0 Coenzyme A) + 2 Ferrocytochrome B5 => 2 H2O + Palmitoleyl Coenzyme A + 2 Ferricytochrome B5  (cytoplasm)
   Genes: SCD or SCD5
   Evidence: PMID 15907797, 17530838, 18286258

96. Steroyl Coenzyme A, Hydrogen-Donor:Oxygen Oxidoreductase Polyunsaturated Fatty Acid Biosynthesis, EC 1.14.19.1
   Oxygen + 2 H+ + Stearoyl Coenzyme A (N-C18:0 Coenzyme A) + 2 Ferrocytochrome B5 => 2 H2O + Octadecenoyl Coenzyme A (N-C18:1 Coenzyme A) + 2 Ferricytochrome B5  (cytoplasm)
   Genes: SCD or SCD5
   Evidence: PMID 15907797, 17530838, 18286258

97. L-Histidine:4-Aminobutanoate Ligase (AMP-Forming), EC 6.3.2.11
   ATP + 4-Aminobutanoate + L-Histidine => 2 H+ + AMP + Diphosphate + Homocarnosine  (cytoplasm)
   Genes: CARNS1
   Evidence: PMID 448355, 487087

98. Alpha-Aminobutyryl Histidine Hydrolase, EC 3.4.13.3
   H2O + H+ + Homocarnosine => 4-Aminobutanoate + L-Histidine  (cytoplasm)
   Evidence: PMID 2334521, 4026801

99. Sterol O-Acyltransferase, EC 2.3.1.26
   Cholesterol + Palmitoyl Coenzyme A (N-C16:0 Coenzyme A) => CoA + Cholest-5-En-3Beta-Yl Hexadecanoate  (endoplasmic_reticulum)
   Genes: SOAT1 or SOAT2
   Evidence: PMID 2760547, 7822296, 9242919

100. Sterol Esterase, EC 3.1.1.13
   H2O + Cholest-5-En-3Beta-Yl Hexadecanoate => H+ + Cholesterol + Hexadecanoate (N-C16:0)  (endoplasmic_reticulum)
   Genes: LIPA or CEL
   Evidence: PMID 11230747, 8112342

101. Sterol O-Acyltransferase, EC 2.3.1.26
   Cholesterol + Trans-Hexadec-2-Enoyl Coenzyme A => CoA + Cholest-5-En-3Beta-Yl (9Z-Hexadecenoate)  (endoplasmic_reticulum)
   Genes: SOAT1 or SOAT2
   Evidence: PMID 2760547, 7822296, 9242919

102. Sterol Esterase, EC 3.1.1.13
   H2O + Cholest-5-En-3Beta-Yl (9Z-Hexadecenoate) => H+ + Cholesterol + Hexadecenoate (N-C16:1)  (endoplasmic_reticulum)
   Genes: LIPA or CEL
   Evidence: PMID 11230747, 8112342

103. Sterol O-Acyltransferase, EC 2.3.1.26
   Cholesterol + Stearoyl Coenzyme A (N-C18:0 Coenzyme A) => CoA + Cholest-5-En-3Beta-Yl Octadecanoate  (endoplasmic_reticulum)
   Genes: SOAT1 or SOAT2
   Evidence: PMID 2760547, 7822296, 9242919

104. Sterol Esterase, EC 3.1.1.13
   H2O + Cholest-5-En-3Beta-Yl Octadecanoate => H+ + Cholesterol + Octadecanoate (N-C18:0)  (endoplasmic_reticulum)
   Genes: LIPA or CEL
   Evidence: PMID 11230747, 8112342

105. Sterol O-Acyltransferase, EC 2.3.1.26
   Cholesterol + Octadecenoyl Coenzyme A (N-C18:1 Coenzyme A) => CoA + Cholest-5-En-3B-Yl (9Z-Octadecenoate)  (endoplasmic_reticulum)
   Genes: SOAT1 or SOAT2
   Evidence: PMID 2760547, 7822296, 9242919

106. Sterol Esterase, EC 3.1.1.13
   H2O + Cholest-5-En-3B-Yl (9Z-Octadecenoate) => H+ + Cholesterol + Octadecenoate (N-C18:1)  (endoplasmic_reticulum)
   Genes: LIPA or CEL
   Evidence: PMID 11230747, 8112342

107. Sterol O-Acyltransferase, EC 2.3.1.26
   Cholesterol + Linoleic Coenzyme A => CoA + Cholest-5-En-3Beta-Yl (9Z,12Z-Octadecadienoate)  (endoplasmic_reticulum)
   Genes: SOAT1 or SOAT2
   Evidence: PMID 2760547, 7822296, 9242919

108. Sterol Esterase, EC 3.1.1.13
   H2O + Cholest-5-En-3Beta-Yl (9Z,12Z-Octadecadienoate) => H+ + Cholesterol + Linoleate  (endoplasmic_reticulum)
   Genes: LIPA or CEL
   Evidence: PMID 11230747, 8112342

109. Sterol O-Acyltransferase, EC 2.3.1.26
   Cholesterol + Gamma-Linolenoyl Coenzyme A => CoA + Cholest-5-En-3Beta-Yl (9Z,12Z,15Z-Octadecatrienoate)  (endoplasmic_reticulum)
   Genes: SOAT1 or SOAT2
   Evidence: PMID 2760547, 7822296, 9242919

110. Sterol Esterase, EC 3.1.1.13
   H2O + Cholest-5-En-3Beta-Yl (9Z,12Z,15Z-Octadecatrienoate) => H+ + Cholesterol + Alpha-Linolenate  (endoplasmic_reticulum)
   Genes: LIPA or CEL
   Evidence: PMID 11230747, 8112342

111. Sterol O-Acyltransferase, EC 2.3.1.26
   Cholesterol + Gamma-Linolenoyl Coenzyme A => CoA + Cholesterol-Ester-Gamma-Lin  (endoplasmic_reticulum)
   Genes: SOAT1 or SOAT2
   Evidence: PMID 2760547, 7822296, 9242919

112. Sterol Esterase, EC 3.1.1.13
   H2O + Cholesterol-Ester-Gamma-Lin => H+ + Cholesterol + Gamma-Linolenate  (endoplasmic_reticulum)
   Genes: LIPA or CEL
   Evidence: PMID 11230747, 8112342

113. Sterol O-Acyltransferase, EC 2.3.1.26
   Cholesterol + Arachidonoyl Coenzyme A => CoA + Cholest-5-En-3Beta-Yl (5Z,8Z,11Z,14Z-Eicosatetraenoate)  (endoplasmic_reticulum)
   Genes: SOAT1 or SOAT2
   Evidence: PMID 2760547, 7822296, 9242919

114. Sterol Esterase, EC 3.1.1.13
   H2O + Cholest-5-En-3Beta-Yl (5Z,8Z,11Z,14Z-Eicosatetraenoate) => Arachidonate + H+ + Cholesterol  (endoplasmic_reticulum)
   Genes: LIPA or CEL
   Evidence: PMID 11230747, 8112342

Boundary reactions, extracellular, both ways: 1-Phosphatidyl-1D-Myo-Inositol; 5-S-Glutathionyl-L-Dopa; Galactosyl Glucosyl Ceramide; Ganglioside Gm1; N-Acetyl-Beta-D-Galactosaminyl-(1->4)-[Alpha-N-Acetylneuraminosyl-(2->3)]-Beta-D-Galactosyl-Beta-D-Glucosyl-(1<->1)-Ceramide Anion; Gm1B.